Peptidoglycan biosynthesis in an organism or community that the file does not name
Subsystem of Unknown_SEED_model (felipeg210303/B.-subtilis-FBA), a genome-scale metabolic model of an organism or community that the file does not name. It holds 4 reactions and 4 genes.
The model file names no subsystems; reactions are grouped by the subsystem or pathway that their identifiers have in BiGG, VMH, KEGG or MetaCyc, so a group may be only a fragment of its pathway.

reaction | equation | compartment | EC | gene rule | PMID
rxn03901: Undecaprenyl-diphosphate phosphohydrolase | H2O + Bactoprenyl diphosphate -> Phosphate + H+ + Undecaprenylphosphate | cytosol | 3.6.1.27 | (peg.3118) or (spontaneous) | -
rxn03904: UDPMurAc(oyl-L-Ala-D-gamma-Glu-L-Lys-D-Ala-D-Ala):undecaprenyl- | Undecaprenylphosphate + UDP-N-acetylmuramoyl-L-alanyl-D-glutamyl-6-carboxy-L-lysyl-D-alanyl- D-alanine <-> UMP + Undecaprenyl-diphospho-N-acetylmuramoyl-L-alanyl-D-glutamyl-meso-2-6-diaminopimeloyl-D-alanyl-D-alanine | cytosol | 2.7.8.13 | peg.1521 | -
rxn03408: UDP-N-acetylglucosamine-N-acetylmuramyl-(pentapeptide)pyrophosphoryl-undecaprenol N-acetylglucosamine transferase | UDP-N-acetylglucosamine + Undecaprenyl-diphospho-N-acetylmuramoyl-L-alanyl-D-glutamyl-meso-2-6-diaminopimeloyl-D-alanyl-D-alanine <-> UDP + Undecaprenyl-diphospho-N-acetylmuramoyl--N-acetylglucosamine-L-ala-D-glu-meso-2-6-diaminopimeloyl-D-ala-D-ala | cytosol | 2.4.1.227 | peg.1524 | -
rxn03407: Undecaprenyl-diphospho-N-acetylmuramoyl-(N-acetylglucosamine)- | ATP + NH3 + Undecaprenyl-diphospho-N-acetylmuramoyl-(N-acetylglucosamine)-L-alanyl-gamma-D-glutamyl-L-lysyl-D-alanyl-D-alanine -> ADP + Phosphate + H+ + Undecaprenyl-diphospho-N-acetylmuramoyl-(N-acetylglucosamine)-L-alanyl-D-isoglutaminyl-L-lysyl-D-alanyl-D-alanine | cytosol | 6.3.1.2 | peg.1750 | -

Genes: peg.3118, peg.1521, peg.1524, peg.1750